# Cardiolipin Biosynthesis CL(10:0/11:0/19:0/i-22:0) (SMP0176103, PW177795)

Organism: Homo sapiens
Category: Metabolic

## Description
Cardiolipin (CL) is an important component of the inner mitochondrial membrane where it constitutes about 20% of the total lipid composition. It is essential for the optimal function of numerous enzymes that are involved in mitochondrial energy metabolism (Wikipedia). Cardiolipin biosynthesis occurs mainly in the mitochondria, but there also exists an alternative synthesis route for CDP-diacylglycerol that takes place in the endoplasmic reticulum. This second route may supplement this pathway. All membrane-localized enzymes are coloured dark green in the image. First, dihydroxyacetone phosphate (or glycerone phosphate) from glycolysis is used by the cytosolic enzyme glycerol-3-phosphate dehydrogenase [NAD(+)] to synthesize sn-glycerol 3-phosphate. Second, the mitochondrial outer membrane enzyme glycerol-3-phosphate acyltransferase esterifies an acyl-group to the sn-1 position of sn-glycerol 3-phosphate to form 1-acyl-sn-glycerol 3-phosphate (lysophosphatidic acid or LPA). Third, the enzyme 1-acyl-sn-glycerol-3-phosphate acyltransferase converts LPA into phosphatidic acid (PA or 1,2-diacyl-sn-glycerol 3-phosphate) by esterifying an acyl-group to the sn-2 position of the glycerol backbone. PA is then transferred to the inner mitochondrial membrane to continue cardiolipin synthesis. Fourth, magnesium-dependent phosphatidate cytidylyltransferase catalyzes the conversion of PA into CDP-diacylglycerol. Fifth, CDP-diacylglycerol--glycerol-3-phosphate 3-phosphatidyltransferase synthesizes phosphatidylglycerophosphate (PGP). Sixth, phosphatidylglycerophosphatase and protein-tyrosine phosphatase dephosphorylates PGP to form phosphatidylglycerol (PG). Last, cardiolipin synthase catalyzes the synthesis of cardiolipin by transferring a phosphatidyl group from a second CDP-diacylglycerol to PG. It requires a divalent metal cation cofactor.

## References
PMID 16678169, PMID 21173190, PMID 22409430, PMID 16460752, PMID 24549054, PMID 7772607, PMID 14702039, PMID 17974005